One subsystem of AGORA2 Enterococcus faecium UAA1025, a genome-scale metabolic model of Enterococcus faecium UAA1025, version 2.01: 5 reactions and 5 genes.

- D-Glutamate ⇌ L-glutamate in the cytosol. glutamate racemase (EC 5.1.1.3), encoded by 1158551.3.1671.peg.
- 2-Oxoglutarate + L-alanine ⇌ L-glutamate + Pyruvate in the cytosol. L-Alanine Transaminase (EC 2.6.1.2), encoded by 1158551.3.1787.peg.
- ATP + L-glutamate + Ammonium → ADP + L-glutamine + H+ + phosphate in the cytosol. Glutamine Synthetase (EC 6.3.1.2), encoded by 1158551.3.974_18.peg.
- L-glutamine + H2O → L-glutamate + Ammonium in the cytosol. glutaminase (EC 1.4.1.13, 1.4.7.1, 3.5.1.2, 3.5.1.38, 4.3.3.6, 6.3.4.2, 6.3.5.2, 6.3.5.4, 6.3.5.5), encoded by 1158551.3.1490.peg.
- L-glutamate + H2O + NADP+ ⇌ 2-Oxoglutarate + H+ + NADPH + Ammonium in the cytosol. glutamate dehydrogenase (NADP) (EC 1.4.1.4), encoded by 1158551.3.1224_8.peg.

Subsystem: Glutamate metabolism